# Cardiolipin Biosynthesis CL(i-15:0/i-16:0/i-20:0/25:0) (SMP0449273)

Organism: Homo sapiens
Category: Metabolite Pathway / Metabolic

## Description
Cardiolipin (CL) is an important component of the inner mitochondrial membrane where it constitutes about 20% of the total lipid composition. It is essential for the optimal function of numerous enzymes that are involved in mitochondrial energy metabolism (Wikipedia). Cardiolipin biosynthesis occurs mainly in the mitochondria, but there also exists an alternative synthesis route for CDP-diacylglycerol that takes place in the endoplasmic reticulum. This second route may supplement this pathway. All membrane-localized enzymes are coloured dark green in the image. First, dihydroxyacetone phosphate (or glycerone phosphate) from glycolysis is used by the cytosolic enzyme glycerol-3-phosphate dehydrogenase [NAD(+)] to synthesize sn-glycerol 3-phosphate. Second, the mitochondrial outer membrane enzyme glycerol-3-phosphate acyltransferase esterifies an acyl-group to the sn-1 position of sn-glycerol 3-phosphate to form 1-acyl-sn-glycerol 3-phosphate (lysophosphatidic acid or LPA). Third, the enzyme 1-acyl-sn-glycerol-3-phosphate acyltransferase converts LPA into phosphatidic acid (PA or 1,2-diacyl-sn-glycerol 3-phosphate) by esterifying an acyl-group to the sn-2 position of the glycerol backbone. PA is then transferred to the inner mitochondrial membrane to continue cardiolipin synthesis. Fourth, magnesium-dependent phosphatidate cytidylyltransferase catalyzes the conversion of PA into CDP-diacylglycerol. Fifth, CDP-diacylglycerol--glycerol-3-phosphate 3-phosphatidyltransferase synthesizes phosphatidylglycerophosphate (PGP). Sixth, phosphatidylglycerophosphatase and protein-tyrosine phosphatase dephosphorylates PGP to form phosphatidylglycerol (PG). Last, cardiolipin synthase catalyzes the synthesis of cardiolipin by transferring a phosphatidyl group from a second CDP-diacylglycerol to PG. It requires a divalent metal cation cofactor.

## References
PMID 16678169, PMID 21173190, PMID 22409430, PMID 16460752, PMID 24549054, PMID 7772607, PMID 14702039, PMID 17974005